blankName (QuantitativeBiology/ai-hackathon-humangem): Fatty acid activation (cytosolic)
Organism: Homo sapiens
67 reactions and 16 genes.

1. Butanoate:CoA ligase (AMP-forming) (MAR00156), EC 6.2.1.2
   ATP + butyrate + CoA → AMP + butyryl-CoA + PPi  (cytosol)
   Genes: ACSM3 or ACSM2B or ACSM1 or ACSM5 or ACSM2A or ACSM4
   KEGG R01176; MetaNetX MNXR106508

2. MAR00165, EC 6.2.1.2
   ATP + CoA + valeric acid → AMP + pentanoyl-CoA + PPi  (cytosol)
   Genes: ACSM3 or ACSM2B or ACSM1 or ACSM5 or ACSM2A or ACSM4

3. MAR00168, EC 6.2.1.2
   ATP + CoA + hexanoic acid → AMP + hexanoyl-CoA + PPi  (cytosol)
   Genes: ACSM3 or ACSM2B or ACSM1 or ACSM5 or ACSM2A or ACSM4

4. MAR00171, EC 6.2.1.2
   ATP + CoA + heptylic acid → AMP + heptanoyl-CoA + PPi  (cytosol)
   Genes: ACSM3 or ACSM2B or ACSM1 or ACSM5 or ACSM2A or ACSM4

5. MAR00174, EC 6.2.1.2
   ATP + CoA + octanoic acid → AMP + octanoyl-CoA + PPi  (cytosol)
   Genes: ACSM3 or ACSM2B or ACSM1 or ACSM5 or ACSM2A or ACSM4

6. MAR00177, EC 6.2.1.2
   ATP + CoA + nonanoic acid → AMP + nonanoyl-CoA + PPi  (cytosol)
   Genes: ACSM3 or ACSM2B or ACSM1 or ACSM5 or ACSM2A or ACSM4

7. MAR00180, EC 6.2.1.2
   ATP + CoA + decanoic acid → AMP + decanoyl-CoA + PPi  (cytosol)
   Genes: ACSM3 or ACSM2B or ACSM1 or ACSM5 or ACSM2A or ACSM4

8. MAR00184, EC 6.2.1.2
   ATP + CoA + undecylic acid → AMP + PPi + undecanoyl-CoA  (cytosol)
   Genes: ACSM3 or ACSM2B or ACSM1 or ACSM5 or ACSM2A or ACSM4

9. MAR00188, EC 6.2.1.3
   ATP + CoA + lauric acid → AMP + lauroyl-CoA + PPi  (cytosol)
   Genes: ACSL4 or ACSBG1 or ACSL3 or ACSBG2 or SLC27A2 or ACSL1 or ACSL6 or ACSL5

10. MAR00192, EC 6.2.1.3
   ATP + CoA + tridecylic acid → AMP + PPi + tridecanoyl-CoA  (cytosol)
   Genes: ACSL4 or ACSBG1 or ACSL3 or ACSBG2 or SLC27A2 or ACSL1 or ACSL6 or ACSL5

11. MAR00196, EC 6.2.1.3
   ATP + CoA + myristic acid → AMP + myristoyl-CoA + PPi  (cytosol)
   Genes: ACSL4 or ACSBG1 or ACSL3 or ACSBG2 or SLC27A2 or ACSL1 or ACSL6 or ACSL5
   MetaNetX MNXR99145

12. MAR00200, EC 6.2.1.3
   (9E)-tetradecenoic acid + ATP + CoA → (9E)-tetradecenoyl-CoA + AMP + PPi  (cytosol)
   Genes: ACSL4 or ACSBG1 or ACSL3 or ACSBG2 or SLC27A2 or ACSL1 or ACSL6 or ACSL5

13. MAR00204, EC 6.2.1.3
   (7Z)-tetradecenoic acid + ATP + CoA → (7Z)-tetradecenoyl-CoA + AMP + PPi  (cytosol)
   Genes: ACSL4 or ACSBG1 or ACSL3 or ACSBG2 or SLC27A2 or ACSL1 or ACSL6 or ACSL5

14. MAR00209, EC 6.2.1.3
   ATP + CoA + physeteric acid → 5-tetradecenoyl-CoA + AMP + PPi  (cytosol)
   Genes: ACSL4 or ACSBG1 or ACSL3 or ACSBG2 or SLC27A2 or ACSL1 or ACSL6 or ACSL5

15. MAR00213, EC 6.2.1.3
   ATP + CoA + pentadecylic acid → AMP + pentadecanoyl-CoA + PPi  (cytosol)
   Genes: ACSL4 or ACSBG1 or ACSL3 or ACSBG2 or SLC27A2 or ACSL1 or ACSL6 or ACSL5
   MetaNetX MNXR99150

16. Palmitate:CoA ligase (AMP-forming) (MAR00217), EC 6.2.1.3
   ATP + CoA + palmitate → AMP + palmitoyl-CoA + PPi  (cytosol)
   Genes: ACSL4 or ACSBG1 or ACSL3 or ACSBG2 or SLC27A2 or ACSL1 or ACSL6 or ACSL5
   Evidence: PMID 8584017, 10548543, 17379924, 17681178, 10548543
   Rhea 30751; KEGG R01280; MetaNetX MNXR99153

17. MAR00226, EC 6.2.1.3
   ATP + CoA + palmitolate → AMP + palmitoleoyl-CoA + PPi  (cytosol)
   Genes: ACSL4 or ACSBG1 or ACSL3 or ACSBG2 or SLC27A2 or ACSL1 or ACSL6 or ACSL5
   Evidence: PMID 8584017, 9784915, 10479480

18. MAR00233, EC 6.2.1.3
   7-palmitoleic acid + ATP + CoA → 7-hexadecenoyl-CoA + AMP + PPi  (cytosol)
   Genes: ACSL4 or ACSBG1 or ACSL3 or ACSBG2 or SLC27A2 or ACSL1 or ACSL6 or ACSL5

19. MAR00237, EC 6.2.1.3
   ATP + CoA + margaric acid → AMP + heptadecanoyl-CoA + PPi  (cytosol)
   Genes: ACSL4 or ACSBG1 or ACSL3 or ACSBG2 or SLC27A2 or ACSL1 or ACSL6 or ACSL5

20. MAR00241, EC 6.2.1.3
   (10Z)-heptadecenoic acid + ATP + CoA → (10Z)-heptadecenoyl-CoA + AMP + PPi  (cytosol)
   Genes: ACSL4 or ACSBG1 or ACSL3 or ACSBG2 or SLC27A2 or ACSL1 or ACSL6 or ACSL5

21. MAR00245, EC 6.2.1.3
   9-heptadecylenic acid + ATP + CoA → 9-heptadecenoyl-CoA + AMP + PPi  (cytosol)
   Genes: ACSL4 or ACSBG1 or ACSL3 or ACSBG2 or SLC27A2 or ACSL1 or ACSL6 or ACSL5

22. MAR00249, EC 6.2.1.3
   ATP + CoA + stearate → AMP + PPi + stearoyl-CoA  (cytosol)
   Genes: ACSL4 or ACSBG1 or ACOT2 or ACSL3 or ACSBG2 or SLC27A2 or ACSL1 or ACSL6 or ACOT4 or ACSL5
   Evidence: PMID 8584017

23. MAR00255, EC 6.2.1.3
   (13Z)-octadecenoic acid + ATP + CoA → (13Z)-octadecenoyl-CoA + AMP + PPi  (cytosol)
   Genes: ACSL4 or ACSBG1 or ACSL3 or ACSBG2 or SLC27A2 or ACSL1 or ACSL6 or ACSL5

24. MAR00259, EC 6.2.1.3
   ATP + cis-vaccenic acid + CoA → AMP + cis-vaccenoyl-CoA + PPi  (cytosol)
   Genes: ACSL4 or ACSBG1 or ACSL3 or ACSBG2 or SLC27A2 or ACSL1 or ACSL6 or ACSL5

25. MAR00263, EC 6.2.1.3
   ATP + CoA + oleate → AMP + oleoyl-CoA + PPi  (cytosol)
   Genes: ACSL4 or ACSBG1 or ACSL3 or ACSBG2 or SLC27A2 or ACSL1 or ACSL6 or ACSL5
   Evidence: PMID 8584017
   MetaNetX MNXR99168

26. MAR00267, EC 6.2.1.3
   ATP + CoA + elaidate → (9E)-octadecenoyl-CoA + AMP + PPi  (cytosol)
   Genes: ACSL4 or ACSBG1 or ACSL3 or ACSBG2 or SLC27A2 or ACSL1 or ACSL6 or ACSL5

27. MAR00271, EC 6.2.1.3
   (7Z)-octadecenoic acid + ATP + CoA → (13Z)-octadecenoyl-CoA + AMP + PPi  (cytosol)
   Genes: ACSL4 or ACSBG1 or ACSL3 or ACSBG2 or SLC27A2 or ACSL1 or ACSL6 or ACSL5

28. MAR00275, EC 6.2.1.3
   (6Z,9Z)-octadecadienoic acid + ATP + CoA → (6Z,9Z)-octadecadienoyl-CoA + AMP + PPi  (cytosol)
   Genes: ACSL4 or ACSBG1 or ACSL3 or ACSBG2 or SLC27A2 or ACSL1 or ACSL6 or ACSL5

29. MAR00279, EC 6.2.1.3
   ATP + CoA + nonadecylic acid → AMP + nonadecanoyl-CoA + PPi  (cytosol)
   Genes: ACSL4 or ACSBG1 or ACSL3 or ACSBG2 or SLC27A2 or ACSL1 or ACSL6 or ACSL5

30. MAR00283, EC 6.2.1.3
   ATP + CoA + eicosanoate → AMP + eicosanoyl-CoA + PPi  (cytosol)
   Genes: ACSL4 or ACSBG1 or ACSL3 or ACSBG2 or SLC27A2 or ACSL1 or ACSL6 or ACSL5
   Rhea 46211, 46208; MetaNetX MNXR99181

31. MAR00289, EC 6.2.1.3
   (13Z)-eicosenoic acid + ATP + CoA → (13Z)-eicosenoyl-CoA + AMP + PPi  (cytosol)
   Genes: ACSL4 or ACSBG1 or ACSL3 or ACSBG2 or SLC27A2 or ACSL1 or ACSL6 or ACSL5

32. MAR00293, EC 6.2.1.3
   ATP + cis-gondoic acid + CoA → (11Z)-eicosenoyl-CoA + AMP + PPi  (cytosol)
   Genes: ACSL4 or ACSBG1 or ACSL3 or ACSBG2 or SLC27A2 or ACSL1 or ACSL6 or ACSL5

33. MAR00297, EC 6.2.1.3
   9-eicosenoic acid + ATP + CoA → 9-eicosenoyl-CoA + AMP + PPi  (cytosol)
   Genes: ACSL4 or ACSBG1 or ACSL3 or ACSBG2 or SLC27A2 or ACSL1 or ACSL6 or ACSL5

34. MAR00301, EC 6.2.1.3
   8,11-eicosadienoic acid + ATP + CoA → (8Z,11Z)-eicosadienoyl-CoA + AMP + PPi  (cytosol)
   Genes: ACSL4 or ACSBG1 or ACSL3 or ACSBG2 or SLC27A2 or ACSL1 or ACSL6 or ACSL5

35. MAR00305, EC 6.2.1.3
   ATP + CoA + mead acid → (5Z,8Z,11Z)-eicosatrienoyl-CoA + AMP + PPi  (cytosol)
   Genes: ACSL4 or ACSBG1 or ACSL3 or ACSBG2 or SLC27A2 or ACSL1 or ACSL6 or ACSL5

36. MAR00309, EC 6.2.1.3
   ATP + CoA + heneicosanoic acid → AMP + heneicosanoyl-CoA + PPi  (cytosol)
   Genes: ACSL4 or ACSBG1 or ACSL3 or ACSBG2 or SLC27A2 or ACSL1 or ACSL6 or ACSL5

37. MAR00313, EC 6.2.1.3
   ATP + behenic acid + CoA → AMP + docosanoyl-CoA + PPi  (cytosol)
   Genes: ACSL4 or ACSBG1 or ACSL3 or ACSBG2 or SLC27A2 or ACSL1 or ACSL6 or ACSL5

38. MAR00319, EC 6.2.1.3
   ATP + cis-erucic acid + CoA → (13Z)-docosenoyl-CoA + AMP + PPi  (cytosol)
   Genes: ACSL4 or ACSBG1 or ACSL3 or ACSBG2 or SLC27A2 or ACSL1 or ACSL6 or ACSL5

39. MAR00323, EC 6.2.1.3
   ATP + cis-cetoleic acid + CoA → (11Z)-docosenoyl-CoA + AMP + PPi  (cytosol)
   Genes: ACSL4 or ACSBG1 or ACSL3 or ACSBG2 or SLC27A2 or ACSL1 or ACSL6 or ACSL5

40. MAR00327, EC 6.2.1.3
   ATP + CoA + tricosanoic acid → AMP + PPi + tricosanoyl-CoA  (cytosol)
   Genes: ACSL4 or ACSBG1 or ACSL3 or ACSBG2 or SLC27A2 or ACSL1 or ACSL6 or ACSL5

41. MAR00331, EC 6.2.1.3
   ATP + CoA + lignocerate → AMP + PPi + tetracosanoyl-CoA  (cytosol)
   Genes: ACSL4 or ACSBG1 or ACSL3 or ACSBG2 or SLC27A2 or ACSL1 or ACSL6 or ACSL5

42. MAR00337, EC 6.2.1.3
   ATP + CoA + nervonic acid → (15Z)-tetracosenoyl-CoA + AMP + PPi  (cytosol)
   Genes: ACSL4 or ACSBG1 or ACSL3 or ACSBG2 or SLC27A2 or ACSL1 or ACSL6 or ACSL5

43. MAR00341, EC 6.2.1.3
   ATP + cerotic acid + CoA → AMP + hexacosanoyl-CoA + PPi  (cytosol)
   Genes: ACSL4 or ACSBG1 or ACSL3 or ACSBG2 or SLC27A2 or ACSL1 or ACSL6 or ACSL5

44. MAR00345, EC 6.2.1.3
   ATP + CoA + ximenic acid → AMP + hexacosenoyl-CoA + PPi  (cytosol)
   Genes: ACSL4 or ACSBG1 or ACSL3 or ACSBG2 or SLC27A2 or ACSL1 or ACSL6 or ACSL5

45. MAR00349, EC 6.2.1.3
   ATP + CoA + linolenate → AMP + linolenoyl-CoA + PPi  (cytosol)
   Genes: ACSL4 or ACSBG1 or ACSL3 or ACSBG2 or SLC27A2 or ACSL1 or ACSL6 or ACSL5

46. MAR00353, EC 6.2.1.3
   ATP + CoA + stearidonic acid → (6Z,9Z,12Z,15Z)-octadecatetraenoyl-CoA + AMP + PPi  (cytosol)
   Genes: ACSL4 or ACSBG1 or ACSL3 or ACSBG2 or SLC27A2 or ACSL1 or ACSL6 or ACSL5

47. MAR00357, EC 6.2.1.3
   ATP + CoA + omega-3-arachidonic acid → (8Z,11Z,14Z,17Z)-eicosatetraenoyl-CoA + AMP + PPi  (cytosol)
   Genes: ACSL4 or ACSBG1 or ACSL3 or ACSBG2 or SLC27A2 or ACSL1 or ACSL6 or ACSL5

48. MAR00361, EC 6.2.1.3
   ATP + CoA + EPA → (5Z,8Z,11Z,14Z,17Z)-eicosapentaenoyl-CoA + AMP + PPi  (cytosol)
   Genes: ACSL4 or ACSBG1 or ACSL3 or ACSBG2 or SLC27A2 or ACSL1 or ACSL6 or ACSL5
   Evidence: PMID 10479480, 9784915, 10479480, 9784915

49. MAR00365, EC 6.2.1.3
   ATP + CoA + DPA → (7Z,10Z,13Z,16Z,19Z)-docosapentaenoyl-CoA + AMP + PPi  (cytosol)
   Genes: ACSL4 or ACSBG1 or ACSL3 or ACSBG2 or SLC27A2 or ACSL1 or ACSL6 or ACSL5

50. MAR00369, EC 6.2.1.3
   (9Z,12Z,15Z,18Z,21Z)-TPA + ATP + CoA → (9Z,12Z,15Z,18Z,21Z)-tetracosapentaenoyl-CoA + AMP + PPi  (cytosol)
   Genes: ACSL4 or ACSBG1 or ACSL3 or ACSBG2 or SLC27A2 or ACSL1 or ACSL6 or ACSL5

51. MAR00373, EC 6.2.1.3
   (6Z,9Z,12Z,15Z,18Z,21Z)-THA + ATP + CoA → (6Z,9Z,12Z,15Z,18Z,21Z)-tetracosahexaenoyl-CoA + AMP + PPi  (cytosol)
   Genes: ACSL4 or ACSBG1 or ACSL3 or ACSBG2 or SLC27A2 or ACSL1 or ACSL6 or ACSL5
   Evidence: PMID 9784915, 9784915

52. MAR00377, EC 6.2.1.3
   ATP + CoA + DHA → (4Z,7Z,10Z,13Z,16Z,19Z)-docosahexaenoyl-CoA + AMP + PPi  (cytosol)
   Genes: ACSL4 or ACSBG1 or ACSL3 or ACSBG2 or SLC27A2 or ACSL1 or ACSL6 or ACSL5

53. MAR00381, EC 6.2.1.3
   (11Z,14Z,17Z)-eicosatrienoic acid + ATP + CoA → (11Z,14Z,17Z)-eicosatrienoyl-CoA + AMP + PPi  (cytosol)
   Genes: ACSL4 or ACSBG1 or ACSL3 or ACSBG2 or SLC27A2 or ACSL1 or ACSL6 or ACSL5

54. MAR00385, EC 6.2.1.3
   13,16,19-docosatrienoic acid + ATP + CoA → 13,16,19-docosatrienoyl-CoA + AMP + PPi  (cytosol)
   Genes: ACSL4 or ACSBG1 or ACSL3 or ACSBG2 or SLC27A2 or ACSL1 or ACSL6 or ACSL5

55. MAR00389, EC 6.2.1.3
   10,13,16,19-docosatetraenoic acid + ATP + CoA → 10,13,16,19-docosatetraenoyl-CoA + AMP + PPi  (cytosol)
   Genes: ACSL4 or ACSBG1 or ACSL3 or ACSBG2 or SLC27A2 or ACSL1 or ACSL6 or ACSL5

56. MAR00393, EC 6.2.1.3
   12,15,18,21-tetracosatetraenoic acid + ATP + CoA → 12,15,18,21-tetracosatetraenoyl-CoA + AMP + PPi  (cytosol)
   Genes: ACSL4 or ACSBG1 or ACSL3 or ACSBG2 or SLC27A2 or ACSL1 or ACSL6 or ACSL5

57. MAR00397, EC 6.2.1.3
   ATP + CoA + linoleate → AMP + linoleoyl-CoA + PPi  (cytosol)
   Genes: ACSL4 or ACSBG1 or ACSL3 or ACSBG2 or SLC27A2 or ACSL1 or ACSL6 or ACSL5
   Evidence: PMID 8584017
   MetaNetX MNXR99175

58. MAR00401, EC 6.2.1.3
   ATP + CoA + gamma-linolenate → AMP + gamma-linolenoyl-CoA + PPi  (cytosol)
   Genes: ACSL4 or ACSBG1 or ACSL3 or ACSBG2 or SLC27A2 or ACSL1 or ACSL6 or ACSL5
   Evidence: PMID 8584017

59. MAR00405, EC 6.2.1.3
   ATP + CoA + dihomo-gamma-linolenate → AMP + dihomo-gamma-linolenoyl-CoA + PPi  (cytosol)
   Genes: ACSL4 or ACSBG1 or ACSL3 or ACSBG2 or SLC27A2 or ACSL1 or ACSL6 or ACSL5

60. Arachidonate:CoA ligase (AMP-forming) (MAR00409), EC 6.2.1.3
   arachidonate + ATP + CoA → AMP + arachidonyl-CoA + PPi  (cytosol)
   Genes: ACSL4 or ACSBG1 or ACSL3 or ACSBG2 or SLC27A2 or ACSL1 or ACSL6 or ACSL5
   Evidence: PMID 8584017, 12525535, 11889465
   Rhea 19713; KEGG R01598; MetaNetX MNXR99183

61. MAR00413, EC 6.2.1.3
   adrenic acid + ATP + CoA → (7Z,10Z,13Z,16Z)-docosatetraenoyl-CoA + AMP + PPi  (cytosol)
   Genes: ACSL4 or ACSBG1 or ACSL3 or ACSBG2 or SLC27A2 or ACSL1 or ACSL6 or ACSL5

62. MAR00417, EC 6.2.1.3
   (9Z,12Z,15Z,18Z)-TTA + ATP + CoA → (9Z,12Z,15Z,18Z)-tetracosatetraenoyl-CoA + AMP + PPi  (cytosol)
   Genes: ACSL4 or ACSBG1 or ACSL3 or ACSBG2 or SLC27A2 or ACSL1 or ACSL6 or ACSL5

63. MAR00421, EC 6.2.1.3
   (6Z,9Z,12Z,15Z,18Z)-TPA + ATP + CoA → (6Z,9Z,12Z,15Z,18Z)-tetracosapentaenoyl-CoA + AMP + PPi  (cytosol)
   Genes: ACSL4 or ACSBG1 or ACSL3 or ACSBG2 or SLC27A2 or ACSL1 or ACSL6 or ACSL5
   Evidence: PMID 10479480, 9784915, 10479480, 9784915

64. MAR00425, EC 6.2.1.3
   (4Z,7Z,10Z,13Z,16Z)-DPA + ATP + CoA → (4Z,7Z,10Z,13Z,16Z)-docosapentaenoyl-CoA + AMP + PPi  (cytosol)
   Genes: ACSL4 or ACSBG1 or ACSL3 or ACSBG2 or SLC27A2 or ACSL1 or ACSL6 or ACSL5

65. MAR00429, EC 6.2.1.3
   (11Z,14Z)-eicosadienoic acid + ATP + CoA → (11Z,14Z)-eicosadienoyl-CoA + AMP + PPi  (cytosol)
   Genes: ACSL4 or ACSBG1 or ACSL3 or ACSBG2 or SLC27A2 or ACSL1 or ACSL6 or ACSL5

66. MAR00433, EC 6.2.1.3
   (13Z,16Z)-docosadienoic acid + ATP + CoA → (13Z,16Z)-docosadienoyl-CoA + AMP + PPi  (cytosol)
   Genes: ACSL4 or ACSBG1 or ACSL3 or ACSBG2 or SLC27A2 or ACSL1 or ACSL6 or ACSL5

67. MAR00437, EC 6.2.1.3
   10,13,16-docosatriynoic acid + ATP + CoA → 10,13,16-docosatrienoyl-CoA + AMP + PPi  (cytosol)
   Genes: ACSL4 or ACSBG1 or ACSL3 or ACSBG2 or SLC27A2 or ACSL1 or ACSL6 or ACSL5